ecModel (SysBioChalmers/EnzymeConstrained_humanModels): Omega-6 fatty acid metabolism
Organism: Homo sapiens
138 reactions and 39 genes.

reaction | equation | compartment | EC | gene rule | PMID
arm_HMR_2368: (arm) | H+ + linoleoyl-CoA + NADPH + O2 => pmet_HMR_2368 | cytosol | - | FADS2 or FADS1 or FADS3 | -
HMR_2368No1: (No1) | 0.0073409 prot_O95864 [extracellular] + pmet_HMR_2368 [cytosol] => gamma-linolenoyl-CoA [cytosol] + 2 H2O [cytosol] + NADP+ [cytosol] | several | - | FADS2 | -
arm_HMR_2371: (arm) | gamma-linolenoyl-CoA + H+ + malonyl-CoA => pmet_HMR_2371 | cytosol | - | ELOVL5 or ELOVL1 or ELOVL4 or ELOVL3 or ELOVL7 or ELOVL6 or ELOVL2 | -
HMR_2371No1: (No1) | 0.00010288 prot_Q9NYP7 [extracellular] + pmet_HMR_2371 [cytosol] => 3-oxo-dihomo-gamma-linolenoyl-CoA [cytosol] + CO2 [cytosol] + CoA [cytosol] | several | - | ELOVL5 | -
HMR_2374: HMR 2374 | 3-oxo-dihomo-gamma-linolenoyl-CoA + H+ + NADPH => 3(S)-hydroxy-dihomo-gamma-linolenoyl-CoA + NADP+ | cytosol | - | - | -
HMR_2376: HMR 2376 | 3(S)-hydroxy-dihomo-gamma-linolenoyl-CoA => H2O + trans-2-cis,cis,cis-8,11,14-eicosatetraenoyl-CoA | cytosol | - | - | -
arm_HMR_2378: (arm) | H+ + NADPH + trans-2-cis,cis,cis-8,11,14-eicosatetraenoyl-CoA => pmet_HMR_2378 | cytosol | - | TECR or TECRL | -
HMR_2378No1: (No1) | 0.0016244 prot_Q9NZ01 [extracellular] + pmet_HMR_2378 [cytosol] => dihomo-gamma-linolenoyl-CoA [cytosol] + NADP+ [cytosol] | several | - | TECR | -
arm_HMR_2380: (arm) | dihomo-gamma-linolenoyl-CoA + H+ + NADPH + O2 => pmet_HMR_2380 | cytosol | - | FADS2 or FADS1 or FADS3 | -
HMR_2380No1: (No1) | 0.0073409 prot_O95864 [extracellular] + pmet_HMR_2380 [cytosol] => arachidonyl-CoA [cytosol] + 2 H2O [cytosol] + NADP+ [cytosol] | several | - | FADS2 | -
arm_HMR_2383: (arm) | arachidonyl-CoA + H+ + malonyl-CoA => pmet_HMR_2383 | cytosol | - | ELOVL5 or ELOVL1 or ELOVL4 or ELOVL3 or ELOVL7 or ELOVL6 or ELOVL2 | -
HMR_2383No1: (No1) | 0.00010288 prot_Q9NYP7 [extracellular] + pmet_HMR_2383 [cytosol] => 3-oxo-docosa-7,10,13,16-all-cis-tetraenoyl-CoA [cytosol] + CO2 [cytosol] + CoA [cytosol] | several | - | ELOVL5 | -
HMR_2387No1: (No1) | 3-oxo-docosa-7,10,13,16-all-cis-tetraenoyl-CoA [cytosol] + H+ [cytosol] + NADPH [cytosol] + 4.7893e-05 prot_Q53GQ0 [extracellular] => 3(S)-hydroxy-docosa-7,10,13,16-all-cis-tetraenoyl-CoA [cytosol] + NADP+ [cytosol] | several | - | HSD17B12 | -
arm_HMR_2389: (arm) | 3(S)-hydroxy-docosa-7,10,13,16-all-cis-tetraenoyl-CoA => pmet_HMR_2389 | cytosol | - | HACD3 or HIGD2A or HACD1 or HACD4 or HACD2 | -
HMR_2389No1: (No1) | 6.6138e-11 prot_Q9P035 [extracellular] + pmet_HMR_2389 [cytosol] => (2E,7Z,10Z,13Z,16Z)-docosapentaenoyl-CoA [cytosol] + H2O [cytosol] | several | - | HACD3 | -
HMR_2389No2: (No2) | 6.6138e-11 prot_Q9BW72 [extracellular] + pmet_HMR_2389 [cytosol] => (2E,7Z,10Z,13Z,16Z)-docosapentaenoyl-CoA [cytosol] + H2O [cytosol] | several | - | HIGD2A | -
HMR_2389No3: (No3) | 6.6138e-11 prot_B0YJ81 [extracellular] + pmet_HMR_2389 [cytosol] => (2E,7Z,10Z,13Z,16Z)-docosapentaenoyl-CoA [cytosol] + H2O [cytosol] | several | - | HACD1 | -
HMR_2389No4: (No4) | 6.6138e-11 prot_Q5VWC8 [extracellular] + pmet_HMR_2389 [cytosol] => (2E,7Z,10Z,13Z,16Z)-docosapentaenoyl-CoA [cytosol] + H2O [cytosol] | several | - | HACD4 | -
HMR_2389No5: (No5) | 6.6138e-11 prot_Q6Y1H2 [extracellular] + pmet_HMR_2389 [cytosol] => (2E,7Z,10Z,13Z,16Z)-docosapentaenoyl-CoA [cytosol] + H2O [cytosol] | several | - | HACD2 | -
HMR_2383No2: (No2) | 0.00010288 prot_Q9BW60 [extracellular] + pmet_HMR_2383 [cytosol] => 3-oxo-docosa-7,10,13,16-all-cis-tetraenoyl-CoA [cytosol] + CO2 [cytosol] + CoA [cytosol] | several | - | ELOVL1 | -
HMR_2383No3: (No3) | 0.00010288 prot_Q9GZR5 [extracellular] + pmet_HMR_2383 [cytosol] => 3-oxo-docosa-7,10,13,16-all-cis-tetraenoyl-CoA [cytosol] + CO2 [cytosol] + CoA [cytosol] | several | - | ELOVL4 | -
HMR_2383No4: (No4) | 0.00010288 prot_Q9HB03 [extracellular] + pmet_HMR_2383 [cytosol] => 3-oxo-docosa-7,10,13,16-all-cis-tetraenoyl-CoA [cytosol] + CO2 [cytosol] + CoA [cytosol] | several | - | ELOVL3 | -
HMR_2383No5: (No5) | 0.00010288 prot_A1L3X0 [extracellular] + pmet_HMR_2383 [cytosol] => 3-oxo-docosa-7,10,13,16-all-cis-tetraenoyl-CoA [cytosol] + CO2 [cytosol] + CoA [cytosol] | several | - | ELOVL7 | -
HMR_2383No6: (No6) | 0.00010288 prot_Q9H5J4 [extracellular] + pmet_HMR_2383 [cytosol] => 3-oxo-docosa-7,10,13,16-all-cis-tetraenoyl-CoA [cytosol] + CO2 [cytosol] + CoA [cytosol] | several | - | ELOVL6 | -
HMR_2383No7: (No7) | 0.00010288 prot_Q9NXB9 [extracellular] + pmet_HMR_2383 [cytosol] => 3-oxo-docosa-7,10,13,16-all-cis-tetraenoyl-CoA [cytosol] + CO2 [cytosol] + CoA [cytosol] | several | - | ELOVL2 | -
HMR_2380No2: (No2) | 0.00079365 prot_O60427 [extracellular] + pmet_HMR_2380 [cytosol] => arachidonyl-CoA [cytosol] + 2 H2O [cytosol] + NADP+ [cytosol] | several | - | FADS1 | -
HMR_2380No3: (No3) | 0.00079365 prot_Q9Y5Q0 [extracellular] + pmet_HMR_2380 [cytosol] => arachidonyl-CoA [cytosol] + 2 H2O [cytosol] + NADP+ [cytosol] | several | - | FADS3 | -
arm_HMR_2415: (arm) | dihomo-gamma-linolenoyl-CoA + H+ + malonyl-CoA => pmet_HMR_2415 | cytosol | - | ELOVL5 or ELOVL1 or ELOVL4 or ELOVL3 or ELOVL7 or ELOVL6 or ELOVL2 | -
HMR_2415No1: (No1) | 0.00010288 prot_Q9NYP7 [extracellular] + pmet_HMR_2415 [cytosol] => 3-oxo-docosa-cis,cis,cis-10,13,16-trienoyl-CoA [cytosol] + CO2 [cytosol] + CoA [cytosol] | several | - | ELOVL5 | -
HMR_2417No1: (No1) | 3-oxo-docosa-cis,cis,cis-10,13,16-trienoyl-CoA [cytosol] + H+ [cytosol] + NADPH [cytosol] + 4.7893e-05 prot_Q53GQ0 [extracellular] => 3(S)-hydroxy-10,13,16-all-cis-docosatrienoyl-CoA [cytosol] + NADP+ [cytosol] | several | - | HSD17B12 | -
arm_HMR_2419: (arm) | 3(S)-hydroxy-10,13,16-all-cis-docosatrienoyl-CoA => pmet_HMR_2419 | cytosol | - | HACD3 or HIGD2A or HACD1 or HACD4 or HACD2 | -
HMR_2419No1: (No1) | 6.6138e-11 prot_Q9P035 [extracellular] + pmet_HMR_2419 [cytosol] => H2O [cytosol] + trans,cis,cis,cis-2,10,13,16-docosatetraenoyl-CoA [cytosol] | several | - | HACD3 | -
arm_HMR_2421: (arm) | H+ + NADPH + trans,cis,cis,cis-2,10,13,16-docosatetraenoyl-CoA => pmet_HMR_2421 | cytosol | - | TECR or TECRL | -
HMR_2421No1: (No1) | 0.0016244 prot_Q9NZ01 [extracellular] + pmet_HMR_2421 [cytosol] => 10,13,16-docosatrienoyl-CoA [cytosol] + NADP+ [cytosol] | several | - | TECR | -
HMR_2421No2: (No2) | 0.0016244 prot_Q5HYJ1 [extracellular] + pmet_HMR_2421 [cytosol] => 10,13,16-docosatrienoyl-CoA [cytosol] + NADP+ [cytosol] | several | - | TECRL | -
HMR_2419No2: (No2) | 6.6138e-11 prot_Q9BW72 [extracellular] + pmet_HMR_2419 [cytosol] => H2O [cytosol] + trans,cis,cis,cis-2,10,13,16-docosatetraenoyl-CoA [cytosol] | several | - | HIGD2A | -
HMR_2419No3: (No3) | 6.6138e-11 prot_B0YJ81 [extracellular] + pmet_HMR_2419 [cytosol] => H2O [cytosol] + trans,cis,cis,cis-2,10,13,16-docosatetraenoyl-CoA [cytosol] | several | - | HACD1 | -
HMR_2419No4: (No4) | 6.6138e-11 prot_Q5VWC8 [extracellular] + pmet_HMR_2419 [cytosol] => H2O [cytosol] + trans,cis,cis,cis-2,10,13,16-docosatetraenoyl-CoA [cytosol] | several | - | HACD4 | -
HMR_2419No5: (No5) | 6.6138e-11 prot_Q6Y1H2 [extracellular] + pmet_HMR_2419 [cytosol] => H2O [cytosol] + trans,cis,cis,cis-2,10,13,16-docosatetraenoyl-CoA [cytosol] | several | - | HACD2 | -
HMR_2415No2: (No2) | 0.00010288 prot_Q9BW60 [extracellular] + pmet_HMR_2415 [cytosol] => 3-oxo-docosa-cis,cis,cis-10,13,16-trienoyl-CoA [cytosol] + CO2 [cytosol] + CoA [cytosol] | several | - | ELOVL1 | -
HMR_2415No3: (No3) | 0.00010288 prot_Q9GZR5 [extracellular] + pmet_HMR_2415 [cytosol] => 3-oxo-docosa-cis,cis,cis-10,13,16-trienoyl-CoA [cytosol] + CO2 [cytosol] + CoA [cytosol] | several | - | ELOVL4 | -
HMR_2415No4: (No4) | 0.00010288 prot_Q9HB03 [extracellular] + pmet_HMR_2415 [cytosol] => 3-oxo-docosa-cis,cis,cis-10,13,16-trienoyl-CoA [cytosol] + CO2 [cytosol] + CoA [cytosol] | several | - | ELOVL3 | -
HMR_2415No5: (No5) | 0.00010288 prot_A1L3X0 [extracellular] + pmet_HMR_2415 [cytosol] => 3-oxo-docosa-cis,cis,cis-10,13,16-trienoyl-CoA [cytosol] + CO2 [cytosol] + CoA [cytosol] | several | - | ELOVL7 | -
HMR_2415No6: (No6) | 0.00010288 prot_Q9H5J4 [extracellular] + pmet_HMR_2415 [cytosol] => 3-oxo-docosa-cis,cis,cis-10,13,16-trienoyl-CoA [cytosol] + CO2 [cytosol] + CoA [cytosol] | several | - | ELOVL6 | -
HMR_2415No7: (No7) | 0.00010288 prot_Q9NXB9 [extracellular] + pmet_HMR_2415 [cytosol] => 3-oxo-docosa-cis,cis,cis-10,13,16-trienoyl-CoA [cytosol] + CO2 [cytosol] + CoA [cytosol] | several | - | ELOVL2 | -
HMR_2378No2: (No2) | 0.0016244 prot_Q5HYJ1 [extracellular] + pmet_HMR_2378 [cytosol] => dihomo-gamma-linolenoyl-CoA [cytosol] + NADP+ [cytosol] | several | - | TECRL | -
HMR_2371No2: (No2) | 0.00010288 prot_Q9BW60 [extracellular] + pmet_HMR_2371 [cytosol] => 3-oxo-dihomo-gamma-linolenoyl-CoA [cytosol] + CO2 [cytosol] + CoA [cytosol] | several | - | ELOVL1 | -
HMR_2371No3: (No3) | 0.00010288 prot_Q9GZR5 [extracellular] + pmet_HMR_2371 [cytosol] => 3-oxo-dihomo-gamma-linolenoyl-CoA [cytosol] + CO2 [cytosol] + CoA [cytosol] | several | - | ELOVL4 | -
HMR_2371No4: (No4) | 0.00010288 prot_Q9HB03 [extracellular] + pmet_HMR_2371 [cytosol] => 3-oxo-dihomo-gamma-linolenoyl-CoA [cytosol] + CO2 [cytosol] + CoA [cytosol] | several | - | ELOVL3 | -
HMR_2371No5: (No5) | 0.00010288 prot_A1L3X0 [extracellular] + pmet_HMR_2371 [cytosol] => 3-oxo-dihomo-gamma-linolenoyl-CoA [cytosol] + CO2 [cytosol] + CoA [cytosol] | several | - | ELOVL7 | -
HMR_2371No6: (No6) | 0.00010288 prot_Q9H5J4 [extracellular] + pmet_HMR_2371 [cytosol] => 3-oxo-dihomo-gamma-linolenoyl-CoA [cytosol] + CO2 [cytosol] + CoA [cytosol] | several | - | ELOVL6 | -
HMR_2371No7: (No7) | 0.00010288 prot_Q9NXB9 [extracellular] + pmet_HMR_2371 [cytosol] => 3-oxo-dihomo-gamma-linolenoyl-CoA [cytosol] + CO2 [cytosol] + CoA [cytosol] | several | - | ELOVL2 | -
HMR_2368No2: (No2) | 0.00079365 prot_O60427 [extracellular] + pmet_HMR_2368 [cytosol] => gamma-linolenoyl-CoA [cytosol] + 2 H2O [cytosol] + NADP+ [cytosol] | several | - | FADS1 | -
HMR_2368No3: (No3) | 0.00079365 prot_Q9Y5Q0 [extracellular] + pmet_HMR_2368 [cytosol] => gamma-linolenoyl-CoA [cytosol] + 2 H2O [cytosol] + NADP+ [cytosol] | several | - | FADS3 | -
arm_HMR_2395: (arm) | (7Z,10Z,13Z,16Z)-docosatetraenoyl-CoA + H+ + malonyl-CoA => pmet_HMR_2395 | cytosol | - | ELOVL5 or ELOVL1 or ELOVL4 or ELOVL3 or ELOVL7 or ELOVL6 or ELOVL2 | -
HMR_2395No1: (No1) | 0.00010288 prot_Q9NYP7 [extracellular] + pmet_HMR_2395 [cytosol] => 3-oxo-tetracosa-9,12,15,18-all-cis-tetraenoyl-CoA [cytosol] + CO2 [cytosol] + CoA [cytosol] | several | - | ELOVL5 | -
HMR_2397No1: (No1) | 3-oxo-tetracosa-9,12,15,18-all-cis-tetraenoyl-CoA [cytosol] + H+ [cytosol] + NADPH [cytosol] + 4.7893e-05 prot_Q53GQ0 [extracellular] => 3(S)-hydroxy-tetracosa-12,15,18,21-all-cis-tetraenoyl-CoA [cytosol] + NADP+ [cytosol] | several | - | HSD17B12 | -
arm_HMR_2399: (arm) | 3(S)-hydroxy-tetracosa-12,15,18,21-all-cis-tetraenoyl-CoA => pmet_HMR_2399 | cytosol | - | HACD3 or HIGD2A or HACD1 or HACD4 or HACD2 | -
HMR_2399No1: (No1) | 6.6138e-11 prot_Q9P035 [extracellular] + pmet_HMR_2399 [cytosol] => 2-trans-9,12,15,18-all-cis-tetracosapentaenoyl-CoA [cytosol] + H2O [cytosol] | several | - | HACD3 | -
arm_HMR_2401: (arm) | 2-trans-9,12,15,18-all-cis-tetracosapentaenoyl-CoA + H+ + NADPH => pmet_HMR_2401 | cytosol | - | TECR or TECRL | -
HMR_2401No1: (No1) | 0.0016244 prot_Q9NZ01 [extracellular] + pmet_HMR_2401 [cytosol] => (9Z,12Z,15Z,18Z)-tetracosatetraenoyl-CoA [cytosol] + NADP+ [cytosol] | several | - | TECR | -
HMR_2401No2: (No2) | 0.0016244 prot_Q5HYJ1 [extracellular] + pmet_HMR_2401 [cytosol] => (9Z,12Z,15Z,18Z)-tetracosatetraenoyl-CoA [cytosol] + NADP+ [cytosol] | several | - | TECRL | -
HMR_2399No2: (No2) | 6.6138e-11 prot_Q9BW72 [extracellular] + pmet_HMR_2399 [cytosol] => 2-trans-9,12,15,18-all-cis-tetracosapentaenoyl-CoA [cytosol] + H2O [cytosol] | several | - | HIGD2A | -
HMR_2399No3: (No3) | 6.6138e-11 prot_B0YJ81 [extracellular] + pmet_HMR_2399 [cytosol] => 2-trans-9,12,15,18-all-cis-tetracosapentaenoyl-CoA [cytosol] + H2O [cytosol] | several | - | HACD1 | -
HMR_2399No4: (No4) | 6.6138e-11 prot_Q5VWC8 [extracellular] + pmet_HMR_2399 [cytosol] => 2-trans-9,12,15,18-all-cis-tetracosapentaenoyl-CoA [cytosol] + H2O [cytosol] | several | - | HACD4 | -
HMR_2399No5: (No5) | 6.6138e-11 prot_Q6Y1H2 [extracellular] + pmet_HMR_2399 [cytosol] => 2-trans-9,12,15,18-all-cis-tetracosapentaenoyl-CoA [cytosol] + H2O [cytosol] | several | - | HACD2 | -
HMR_2395No2: (No2) | 0.00010288 prot_Q9BW60 [extracellular] + pmet_HMR_2395 [cytosol] => 3-oxo-tetracosa-9,12,15,18-all-cis-tetraenoyl-CoA [cytosol] + CO2 [cytosol] + CoA [cytosol] | several | - | ELOVL1 | -
HMR_2395No3: (No3) | 0.00010288 prot_Q9GZR5 [extracellular] + pmet_HMR_2395 [cytosol] => 3-oxo-tetracosa-9,12,15,18-all-cis-tetraenoyl-CoA [cytosol] + CO2 [cytosol] + CoA [cytosol] | several | - | ELOVL4 | -
HMR_2395No4: (No4) | 0.00010288 prot_Q9HB03 [extracellular] + pmet_HMR_2395 [cytosol] => 3-oxo-tetracosa-9,12,15,18-all-cis-tetraenoyl-CoA [cytosol] + CO2 [cytosol] + CoA [cytosol] | several | - | ELOVL3 | -
HMR_2395No5: (No5) | 0.00010288 prot_A1L3X0 [extracellular] + pmet_HMR_2395 [cytosol] => 3-oxo-tetracosa-9,12,15,18-all-cis-tetraenoyl-CoA [cytosol] + CO2 [cytosol] + CoA [cytosol] | several | - | ELOVL7 | -
HMR_2395No6: (No6) | 0.00010288 prot_Q9H5J4 [extracellular] + pmet_HMR_2395 [cytosol] => 3-oxo-tetracosa-9,12,15,18-all-cis-tetraenoyl-CoA [cytosol] + CO2 [cytosol] + CoA [cytosol] | several | - | ELOVL6 | -
HMR_2395No7: (No7) | 0.00010288 prot_Q9NXB9 [extracellular] + pmet_HMR_2395 [cytosol] => 3-oxo-tetracosa-9,12,15,18-all-cis-tetraenoyl-CoA [cytosol] + CO2 [cytosol] + CoA [cytosol] | several | - | ELOVL2 | -
arm_HMR_2408: (arm) | (6Z,9Z,12Z,15Z,18Z)-tetracosapentaenoyl-CoA + O2 => pmet_HMR_2408 | peroxisome | - | ACOX3 or ACOX1 | -
HMR_2408No1: (No1) | 12.8601 prot_O15254 [extracellular] + pmet_HMR_2408 [peroxisome] => H2O2 [peroxisome] + trans-2-all-cis-6,9,12,15,18-tetracosahexaenoyl-CoA [peroxisome] | several | - | ACOX3 | -
HMR_2409No1: (No1) | H2O [peroxisome] + trans-2-all-cis-6,9,12,15,18-tetracosahexaenoyl-CoA [peroxisome] + 1.5288e-07 prot_P40939 [extracellular] + 1.5288e-07 prot_Q08426 [extracellular] + 1.5288e-07 prot_O75521 [extracellular] + 1.5288e-07 prot_P42126 [extracellular] => 3(S)-hydroxy-tetracosa-6,9,12,15,18-all-cis-pentaenoyl-CoA [peroxisome] | several | - | HADHA and EHHADH and ECI1 and ECI2 | -
HMR_2410No1: (No1) | 3(S)-hydroxy-tetracosa-6,9,12,15,18-all-cis-pentaenoyl-CoA [peroxisome] + NAD+ [peroxisome] + 1.5288e-07 prot_Q08426 [extracellular] + 1.5288e-07 prot_P09110 [extracellular] + 1.5288e-07 prot_P51659 [extracellular] => 3-oxo-all-cis-6,9,12,15,18-tetracosapentaenoyl-CoA [peroxisome] + H+ [peroxisome] + NADH [peroxisome] | several | - | ACAA1 and EHHADH and HSD17B4 | -
HMR_2411No1: (No1) | 3-oxo-all-cis-6,9,12,15,18-tetracosapentaenoyl-CoA [peroxisome] + CoA [peroxisome] + 1.8769e-05 prot_P09110 [extracellular] + 1.8769e-05 prot_Q9ULV0 [extracellular] => (4Z,7Z,10Z,13Z,16Z)-docosapentaenoyl-CoA [peroxisome] + acetyl-CoA [peroxisome] | several | - | ACAA1 and MYO5B | -
HMR_2408No2: (No2) | 12.8601 prot_Q15067 [extracellular] + pmet_HMR_2408 [peroxisome] => H2O2 [peroxisome] + trans-2-all-cis-6,9,12,15,18-tetracosahexaenoyl-CoA [peroxisome] | several | - | ACOX1 | -
arm_HMR_2423: (arm) | H+ + linoleoyl-CoA + malonyl-CoA => pmet_HMR_2423 | cytosol | - | ELOVL5 or ELOVL1 or ELOVL4 or ELOVL3 or ELOVL7 or ELOVL6 or ELOVL2 | -
HMR_2423No1: (No1) | 0.00010288 prot_Q9NYP7 [extracellular] + pmet_HMR_2423 [cytosol] => 3-oxoeicosa-cis,cis-11,14-dienoyl-CoA [cytosol] + CO2 [cytosol] + CoA [cytosol] | several | - | ELOVL5 | -
HMR_2426No1: (No1) | 3-oxoeicosa-cis,cis-11,14-dienoyl-CoA [cytosol] + H+ [cytosol] + NADPH [cytosol] + 4.7893e-05 prot_Q53GQ0 [extracellular] => (3S)-hydroxy-eicosa-cis,cis-11,14-dienoyl-CoA [cytosol] + NADP+ [cytosol] | several | - | HSD17B12 | -
arm_HMR_2428: (arm) | (3S)-hydroxy-eicosa-cis,cis-11,14-dienoyl-CoA => pmet_HMR_2428 | cytosol | - | HACD3 or HIGD2A or HACD1 or HACD4 or HACD2 | -
HMR_2428No1: (No1) | 6.6138e-11 prot_Q9P035 [extracellular] + pmet_HMR_2428 [cytosol] => H2O [cytosol] + trans,cis,cis-2,11,14-eicosatrienoyl-CoA [cytosol] | several | - | HACD3 | -
arm_HMR_2430: (arm) | H+ + NADPH + trans,cis,cis-2,11,14-eicosatrienoyl-CoA => pmet_HMR_2430 | cytosol | - | TECR or TECRL | -
HMR_2430No1: (No1) | 0.0016244 prot_Q9NZ01 [extracellular] + pmet_HMR_2430 [cytosol] => (11Z,14Z)-eicosadienoyl-CoA [cytosol] + NADP+ [cytosol] | several | - | TECR | -
arm_HMR_2433: (arm) | (11Z,14Z)-eicosadienoyl-CoA + H+ + malonyl-CoA => pmet_HMR_2433 | cytosol | - | ELOVL5 or ELOVL1 or ELOVL4 or ELOVL3 or ELOVL7 or ELOVL6 or ELOVL2 | -
HMR_2433No1: (No1) | 0.00010288 prot_Q9NYP7 [extracellular] + pmet_HMR_2433 [cytosol] => 3-oxodocasa-cis,cis-13,16-dienoyl-CoA [cytosol] + CO2 [cytosol] + CoA [cytosol] | several | - | ELOVL5 | -
HMR_2434No1: (No1) | 3-oxodocasa-cis,cis-13,16-dienoyl-CoA [cytosol] + H+ [cytosol] + NADPH [cytosol] + 4.7893e-05 prot_Q53GQ0 [extracellular] => (3S)-hydroxy-docasa-cis,cis-13,16-dienoyl-CoA [cytosol] + NADP+ [cytosol] | several | - | HSD17B12 | -
arm_HMR_2435: (arm) | (3S)-hydroxy-docasa-cis,cis-13,16-dienoyl-CoA => pmet_HMR_2435 | cytosol | - | HACD3 or HIGD2A or HACD1 or HACD4 or HACD2 | -
HMR_2435No1: (No1) | 6.6138e-11 prot_Q9P035 [extracellular] + pmet_HMR_2435 [cytosol] => H2O [cytosol] + trans,cis,cis-2,13,16-docasatrienoyl-CoA [cytosol] | several | - | HACD3 | -
arm_HMR_2436: (arm) | H+ + NADPH + trans,cis,cis-2,13,16-docasatrienoyl-CoA => pmet_HMR_2436 | cytosol | - | TECR or TECRL | -
HMR_2436No1: (No1) | 0.0016244 prot_Q9NZ01 [extracellular] + pmet_HMR_2436 [cytosol] => (13Z,16Z)-docosadienoyl-CoA [cytosol] + NADP+ [cytosol] | several | - | TECR | -
HMR_2436No2: (No2) | 0.0016244 prot_Q5HYJ1 [extracellular] + pmet_HMR_2436 [cytosol] => (13Z,16Z)-docosadienoyl-CoA [cytosol] + NADP+ [cytosol] | several | - | TECRL | -
HMR_2435No2: (No2) | 6.6138e-11 prot_Q9BW72 [extracellular] + pmet_HMR_2435 [cytosol] => H2O [cytosol] + trans,cis,cis-2,13,16-docasatrienoyl-CoA [cytosol] | several | - | HIGD2A | -
HMR_2435No3: (No3) | 6.6138e-11 prot_B0YJ81 [extracellular] + pmet_HMR_2435 [cytosol] => H2O [cytosol] + trans,cis,cis-2,13,16-docasatrienoyl-CoA [cytosol] | several | - | HACD1 | -
HMR_2435No4: (No4) | 6.6138e-11 prot_Q5VWC8 [extracellular] + pmet_HMR_2435 [cytosol] => H2O [cytosol] + trans,cis,cis-2,13,16-docasatrienoyl-CoA [cytosol] | several | - | HACD4 | -
HMR_2435No5: (No5) | 6.6138e-11 prot_Q6Y1H2 [extracellular] + pmet_HMR_2435 [cytosol] => H2O [cytosol] + trans,cis,cis-2,13,16-docasatrienoyl-CoA [cytosol] | several | - | HACD2 | -
HMR_2433No2: (No2) | 0.00010288 prot_Q9BW60 [extracellular] + pmet_HMR_2433 [cytosol] => 3-oxodocasa-cis,cis-13,16-dienoyl-CoA [cytosol] + CO2 [cytosol] + CoA [cytosol] | several | - | ELOVL1 | -
HMR_2433No3: (No3) | 0.00010288 prot_Q9GZR5 [extracellular] + pmet_HMR_2433 [cytosol] => 3-oxodocasa-cis,cis-13,16-dienoyl-CoA [cytosol] + CO2 [cytosol] + CoA [cytosol] | several | - | ELOVL4 | -
HMR_2433No4: (No4) | 0.00010288 prot_Q9HB03 [extracellular] + pmet_HMR_2433 [cytosol] => 3-oxodocasa-cis,cis-13,16-dienoyl-CoA [cytosol] + CO2 [cytosol] + CoA [cytosol] | several | - | ELOVL3 | -
HMR_2433No5: (No5) | 0.00010288 prot_A1L3X0 [extracellular] + pmet_HMR_2433 [cytosol] => 3-oxodocasa-cis,cis-13,16-dienoyl-CoA [cytosol] + CO2 [cytosol] + CoA [cytosol] | several | - | ELOVL7 | -
HMR_2433No6: (No6) | 0.00010288 prot_Q9H5J4 [extracellular] + pmet_HMR_2433 [cytosol] => 3-oxodocasa-cis,cis-13,16-dienoyl-CoA [cytosol] + CO2 [cytosol] + CoA [cytosol] | several | - | ELOVL6 | -
HMR_2433No7: (No7) | 0.00010288 prot_Q9NXB9 [extracellular] + pmet_HMR_2433 [cytosol] => 3-oxodocasa-cis,cis-13,16-dienoyl-CoA [cytosol] + CO2 [cytosol] + CoA [cytosol] | several | - | ELOVL2 | -
HMR_2430No2: (No2) | 0.0016244 prot_Q5HYJ1 [extracellular] + pmet_HMR_2430 [cytosol] => (11Z,14Z)-eicosadienoyl-CoA [cytosol] + NADP+ [cytosol] | several | - | TECRL | -
HMR_2428No2: (No2) | 6.6138e-11 prot_Q9BW72 [extracellular] + pmet_HMR_2428 [cytosol] => H2O [cytosol] + trans,cis,cis-2,11,14-eicosatrienoyl-CoA [cytosol] | several | - | HIGD2A | -
HMR_2428No3: (No3) | 6.6138e-11 prot_B0YJ81 [extracellular] + pmet_HMR_2428 [cytosol] => H2O [cytosol] + trans,cis,cis-2,11,14-eicosatrienoyl-CoA [cytosol] | several | - | HACD1 | -
HMR_2428No4: (No4) | 6.6138e-11 prot_Q5VWC8 [extracellular] + pmet_HMR_2428 [cytosol] => H2O [cytosol] + trans,cis,cis-2,11,14-eicosatrienoyl-CoA [cytosol] | several | - | HACD4 | -
HMR_2428No5: (No5) | 6.6138e-11 prot_Q6Y1H2 [extracellular] + pmet_HMR_2428 [cytosol] => H2O [cytosol] + trans,cis,cis-2,11,14-eicosatrienoyl-CoA [cytosol] | several | - | HACD2 | -
HMR_2423No2: (No2) | 0.00010288 prot_Q9BW60 [extracellular] + pmet_HMR_2423 [cytosol] => 3-oxoeicosa-cis,cis-11,14-dienoyl-CoA [cytosol] + CO2 [cytosol] + CoA [cytosol] | several | - | ELOVL1 | -
HMR_2423No3: (No3) | 0.00010288 prot_Q9GZR5 [extracellular] + pmet_HMR_2423 [cytosol] => 3-oxoeicosa-cis,cis-11,14-dienoyl-CoA [cytosol] + CO2 [cytosol] + CoA [cytosol] | several | - | ELOVL4 | -
HMR_2423No4: (No4) | 0.00010288 prot_Q9HB03 [extracellular] + pmet_HMR_2423 [cytosol] => 3-oxoeicosa-cis,cis-11,14-dienoyl-CoA [cytosol] + CO2 [cytosol] + CoA [cytosol] | several | - | ELOVL3 | -
HMR_2423No5: (No5) | 0.00010288 prot_A1L3X0 [extracellular] + pmet_HMR_2423 [cytosol] => 3-oxoeicosa-cis,cis-11,14-dienoyl-CoA [cytosol] + CO2 [cytosol] + CoA [cytosol] | several | - | ELOVL7 | -
HMR_2423No6: (No6) | 0.00010288 prot_Q9H5J4 [extracellular] + pmet_HMR_2423 [cytosol] => 3-oxoeicosa-cis,cis-11,14-dienoyl-CoA [cytosol] + CO2 [cytosol] + CoA [cytosol] | several | - | ELOVL6 | -
HMR_2423No7: (No7) | 0.00010288 prot_Q9NXB9 [extracellular] + pmet_HMR_2423 [cytosol] => 3-oxoeicosa-cis,cis-11,14-dienoyl-CoA [cytosol] + CO2 [cytosol] + CoA [cytosol] | several | - | ELOVL2 | -
arm_HMR_3452: (arm) | FAD + gamma-linolenoyl-CoA => pmet_HMR_3452 | mitochondria | - | ACADVL or ACADL or ACADM or ACAD9 | -
HMR_3452No1: (No1) | 6.825e-06 prot_P49748 [extracellular] + pmet_HMR_3452 [mitochondria] => (2E,6Z,9Z,12Z)-octadecatetraenoyl-CoA [mitochondria] + FADH2 [mitochondria] | several | - | ACADVL | -
HMR_3453No1: (No1) | (2E,6Z,9Z,12Z)-octadecatetraenoyl-CoA [mitochondria] + H2O [mitochondria] + 4.9017e-08 prot_P30084 [extracellular] + 4.9017e-08 prot_P40939 [extracellular] + 4.9017e-08 prot_Q08426 [extracellular] => 3(S)-hydroxy-(6Z,9Z,12Z)-octadecatrienoyl-CoA [mitochondria] | several | - | HADHA and EHHADH and ECHS1 | -
HMR_3454No1: (No1) | 3(S)-hydroxy-(6Z,9Z,12Z)-octadecatrienoyl-CoA [mitochondria] + NAD+ [mitochondria] + 1.5288e-07 prot_P40939 [extracellular] + 1.5288e-07 prot_Q16836 [extracellular] + 1.5288e-07 prot_Q99714 [extracellular] => 3-oxo-(6Z,9Z,12Z)-octadecatrienoyl-CoA [mitochondria] + H+ [mitochondria] + NADH [mitochondria] | several | - | HSD17B10 and HADHA and HADH | -
HMR_3454_REVNo1: (reversible) (No1) | 3-oxo-(6Z,9Z,12Z)-octadecatrienoyl-CoA [mitochondria] + H+ [mitochondria] + NADH [mitochondria] + 5.4466e-07 prot_P40939 [extracellular] + 5.4466e-07 prot_Q16836 [extracellular] + 5.4466e-07 prot_Q99714 [extracellular] => 3(S)-hydroxy-(6Z,9Z,12Z)-octadecatrienoyl-CoA [mitochondria] + NAD+ [mitochondria] | several | - | HSD17B10 and HADHA and HADH | -
HMR_3455_REVNo1: (reversible) (No1) | 3-oxo-(6Z,9Z,12Z)-octadecatrienoyl-CoA [mitochondria] + CoA [mitochondria] + 1.8769e-05 prot_P40939 [extracellular] + 1.8769e-05 prot_P42765 [extracellular] + 1.8769e-05 prot_P55084 [extracellular] => (4Z,7Z,10Z)-hexadecatrienoyl-CoA [mitochondria] + acetyl-CoA [mitochondria] | several | - | HADHA and HADHB and ACAA2 | -
HMR_3455No1: (No1) | (4Z,7Z,10Z)-hexadecatrienoyl-CoA [mitochondria] + acetyl-CoA [mitochondria] + 0.00019841 prot_P40939 [extracellular] + 0.00019841 prot_P42765 [extracellular] + 0.00019841 prot_P55084 [extracellular] => 3-oxo-(6Z,9Z,12Z)-octadecatrienoyl-CoA [mitochondria] + CoA [mitochondria] | several | - | HADHA and HADHB and ACAA2 | -
arm_HMR_3456: (arm) | (4Z,7Z,10Z)-hexadecatrienoyl-CoA + O2 => pmet_HMR_3456 | mitochondria | - | ACADVL or ACADL or ACADM or ACAD9 | -
HMR_3456No1: (No1) | 6.825e-06 prot_P49748 [extracellular] + pmet_HMR_3456 [mitochondria] => (2E,4Z,7Z,10Z)-hexadecatetraenoyl-CoA [mitochondria] + H2O2 [mitochondria] | several | - | ACADVL | -
arm_HMR_3457: (arm) | (2E,4Z,7Z,10Z)-hexadecatetraenoyl-CoA + H+ + NADPH => pmet_HMR_3457 | mitochondria | - | DECR1 or DECR2 or ENSG00000274296 | -
HMR_3457No1: (No1) | pmet_HMR_3457 [mitochondria] + 2.924e-05 prot_Q16698 [extracellular] => (3Z,7Z,10Z)-hexadecatrienoyl-CoA [mitochondria] + NADP+ [mitochondria] | several | - | DECR1 | -
arm_HMR_3458: (arm) | (3Z,7Z,10Z)-hexadecatrienoyl-CoA => pmet_HMR_3458 | mitochondria | - | ECI1 or ECI2 | -
HMR_3458No1: (No1) | 1.0175e-05 prot_P42126 [extracellular] + pmet_HMR_3458 [mitochondria] => trans,cis,cis-2,7,10-hexadecatrienoyl-CoA [mitochondria] | several | - | ECI1 | -
HMR_3458No2: (No2) | 1.0175e-05 prot_O75521 [extracellular] + pmet_HMR_3458 [mitochondria] => trans,cis,cis-2,7,10-hexadecatrienoyl-CoA [mitochondria] | several | - | ECI2 | -
arm_HMR_3457_REV: (reversible) (arm) | (3Z,7Z,10Z)-hexadecatrienoyl-CoA + NADP+ => pmet_HMR_3457_REV | mitochondria | - | DECR1 or DECR2 or ENSG00000274296 | -
HMR_3457_REVNo1: (reversible) (No1) | 6.4094e-05 prot_Q16698 [extracellular] + pmet_HMR_3457_REV [mitochondria] => (2E,4Z,7Z,10Z)-hexadecatetraenoyl-CoA [mitochondria] + H+ [mitochondria] + NADPH [mitochondria] | several | - | DECR1 | -
HMR_3457_REVNo2: (reversible) (No2) | 6.4094e-05 prot_Q9NUI1 [extracellular] + pmet_HMR_3457_REV [mitochondria] => (2E,4Z,7Z,10Z)-hexadecatetraenoyl-CoA [mitochondria] + H+ [mitochondria] + NADPH [mitochondria] | several | - | DECR2 | -
HMR_3457No2: (No2) | pmet_HMR_3457 [mitochondria] + 2.924e-05 prot_Q9NUI1 [extracellular] => (3Z,7Z,10Z)-hexadecatrienoyl-CoA [mitochondria] + NADP+ [mitochondria] | several | - | DECR2 | -
HMR_3456No2: (No2) | 0.00012346 prot_P28330 [extracellular] + pmet_HMR_3456 [mitochondria] => (2E,4Z,7Z,10Z)-hexadecatetraenoyl-CoA [mitochondria] + H2O2 [mitochondria] | several | - | ACADL | -
HMR_3456No3: (No3) | 1.4468e-05 prot_P11310 [extracellular] + pmet_HMR_3456 [mitochondria] => (2E,4Z,7Z,10Z)-hexadecatetraenoyl-CoA [mitochondria] + H2O2 [mitochondria] | several | - | ACADM | -
HMR_3456No4: (No4) | 2.8637e-08 prot_Q9H845 [extracellular] + pmet_HMR_3456 [mitochondria] => (2E,4Z,7Z,10Z)-hexadecatetraenoyl-CoA [mitochondria] + H2O2 [mitochondria] | several | - | ACAD9 | -
HMR_3452No2: (No2) | pmet_HMR_3452 [mitochondria] + 0.00012346 prot_P28330 [extracellular] => (2E,6Z,9Z,12Z)-octadecatetraenoyl-CoA [mitochondria] + FADH2 [mitochondria] | several | - | ACADL | -
HMR_3452No3: (No3) | 1.4468e-05 prot_P11310 [extracellular] + pmet_HMR_3452 [mitochondria] => (2E,6Z,9Z,12Z)-octadecatetraenoyl-CoA [mitochondria] + FADH2 [mitochondria] | several | - | ACADM | -
HMR_3452No4: (No4) | 2.8637e-08 prot_Q9H845 [extracellular] + pmet_HMR_3452 [mitochondria] => (2E,6Z,9Z,12Z)-octadecatetraenoyl-CoA [mitochondria] + FADH2 [mitochondria] | several | - | ACAD9 | -

Genes: FADS2, FADS1, FADS3, ELOVL5, ELOVL1, ELOVL4, ELOVL3, ELOVL7, ELOVL6, ELOVL2, TECR, TECRL, HSD17B12, HACD3, HIGD2A, HACD1, HACD4, HACD2, ACOX3, ACOX1, HADHA, EHHADH, ECI1, ECI2, ACAA1, HSD17B4, MYO5B, ACADVL, ACADL, ACADM, ACAD9, ECHS1, HSD17B10, HADH, HADHB, ACAA2, DECR1, DECR2, ENSG00000274296